One subsystem of AGORA2 Staphylococcus aureus M1078, a genome-scale metabolic model of Staphylococcus aureus M1078, version 2.01: 5 reactions and 4 genes.

reaction | equation | compartment | EC | gene rule | PMID
Propanoate:CoA ligase (AMP-forming) irreversible | ATP + H+ + Propionate → Propinol adenylate + Diphosphate | cytosol | - | I892_RS09650 | -
Propinol Adenylate:Coa Ligase (AMP-Forming) Ec:6.2.1.17 Ec:6.2.1.1 | Propinol adenylate + CoA ⇌ AMP + H+ + Propanoyl-CoA | cytosol | 6.2.1.17 | I892_RS09650 | -
ATP:(R)-Glycerate 3-Phosphotransferase Ec:2.7.1.31 | ATP + D-glycerate → 3-Phospho-D-glycerate + ADP + H+ | cytosol | 2.7.1.31 | I892_RS05150 or I892_RS13470 | -
Isocitrate:NADP+ Oxidoreductase (Decarboxylating) Ec:1.1.1.42 | Isocitrate + NADP+ ⇌ oxalatosuccinate(3-) + H+ + NADPH | cytosol | 1.1.1.42 | I892_RS09460 | -
Oxalosuccinate:NADP+ Oxidoreductase (Decarboxylating) Ec:1.1.1.42 | oxalatosuccinate(3-) + H+ → 2-Oxoglutarate + CO2 | cytosol | 1.1.1.42 | I892_RS09460 | -

Genes: I892_RS09460, I892_RS09650, I892_RS05150, I892_RS13470

Subsystem: Unassigned